# Microbial metabolism in diverse environments - Burkholderia glumae LMG 2196 = ATCC 33617 (part 1 of 2)
KEGG pathway bgu01120
Organism: Burkholderia glumae LMG 2196 = ATCC 33617 (Prokaryotes > Bacteria > Betaproteobacteria > Burkholderia)
Genes are placed on KEGG's reference pathway by orthology. The organism may not use every step.
Only part of this genome's gene assignments is listed here.
Class: Pathway map

[Pentose phosphate pathway (Pentose phosphate cycle) (module M00004, complete in this genome)]
1) beta-D-Glucose 6-phosphate <=> D-Glucono-1,5-lactone 6-phosphate. beta-D-Glucose 6-phosphate + NADP+ <=> D-Glucono-1,5-lactone 6-phosphate + NADPH + H+ (R02736, EC 1.1.1.363, 1.1.1.49). Catalysed by glucose-6-phosphate 1-dehydrogenase: zwf (KS03_1734), zwf (KS03_2264), zwf (KS03_4724). Alternatively: beta-D-Glucose 6-phosphate + NAD+ <=> D-Glucono-1,5-lactone 6-phosphate + NADH + H+ (R10907, EC 1.1.1.363). Catalysed by glucose-6-phosphate 1-dehydrogenase: zwf.
2) D-Glucono-1,5-lactone 6-phosphate <=> 6-Phospho-D-gluconate. D-Glucono-1,5-lactone 6-phosphate + H2O <=> 6-Phospho-D-gluconate (R02035, EC 3.1.1.31). Catalysed by 6-phosphogluconolactonase: KS03_1733.
3) 6-Phospho-D-gluconate <=> D-Ribulose 5-phosphate. 6-Phospho-D-gluconate + NADP+ <=> D-Ribulose 5-phosphate + CO2 + NADPH + H+ (R01528, EC 1.1.1.44). Catalysed by 6-phosphogluconate dehydrogenase: gnd (KS03_5141). Alternatively: 6-Phospho-D-gluconate + NAD+ <=> D-Ribulose 5-phosphate + CO2 + NADH + H+ (R10221, EC 1.1.1.343). Catalysed by 6-phosphogluconate dehydrogenase: gnd.
4) D-Ribulose 5-phosphate <=> D-Xylulose 5-phosphate (R01529, EC 5.1.3.1). Catalysed by ribulose-phosphate 3-epimerase: rpe (KS03_1367).
5) From the product of step 3: D-Ribulose 5-phosphate <=> D-Ribose 5-phosphate. D-Ribose 5-phosphate <=> D-Ribulose 5-phosphate (R01056, EC 5.3.1.6). Catalysed by ribose 5-phosphate isomerase A: rpiA (KS03_2812).
6) D-Ribose 5-phosphate + D-Xylulose 5-phosphate <=> Sedoheptulose 7-phosphate + D-Glyceraldehyde 3-phosphate. Sedoheptulose 7-phosphate + D-Glyceraldehyde 3-phosphate <=> D-Ribose 5-phosphate + D-Xylulose 5-phosphate (R01641, EC 2.2.1.1). Catalysed by transketolase: tkt (KS03_1465), tkt (KS03_4845).
7) Sedoheptulose 7-phosphate + D-Glyceraldehyde 3-phosphate <=> D-Erythrose 4-phosphate + D-Fructose 6-phosphate (R08575, EC 2.2.1.2). Catalysed by transaldolase: tal (KS03_121).
8) D-Erythrose 4-phosphate + D-Xylulose 5-phosphate <=> D-Fructose 6-phosphate + D-Glyceraldehyde 3-phosphate. D-Fructose 6-phosphate + D-Glyceraldehyde 3-phosphate <=> D-Erythrose 4-phosphate + D-Xylulose 5-phosphate (R01067, EC 2.2.1.1). Catalysed by transketolase: tkt.
9) D-Fructose 6-phosphate <=> alpha-D-Glucose 6-phosphate. alpha-D-Glucose 6-phosphate <=> D-Fructose 6-phosphate (R13199, EC 5.3.1.9). Catalysed by glucose-6-phosphate isomerase: KS03_2325.
10) alpha-D-Glucose 6-phosphate <=> beta-D-Glucose 6-phosphate (R02739, EC 5.3.1.9). Catalysed by glucose-6-phosphate isomerase: KS03_2325.

[Methylcitrate cycle (module M00982, complete in this genome)]
1) Oxaloacetate + Propanoyl-CoA <=> 2-Methylcitrate. 2-Methylcitrate + CoA <=> Propanoyl-CoA + Oxaloacetate + H2O (R00931, EC 2.3.3.5). Catalysed by 2-methylcitrate synthase: KS03_3756.
2) 2-Methylcitrate <=> 2-Methyl-trans-aconitate. 2-Methylcitrate <=> 2-Methyl-trans-aconitate + H2O (R11263, EC 4.2.1.117). Catalysed by 2-methylcitrate dehydratase (2-methyl-trans-aconitate forming): acnD (KS03_3757).
3) 2-Methyl-trans-aconitate <=> (Z)-But-2-ene-1,2,3-tricarboxylate (R11264, EC 5.3.3.-). Catalysed by 2-methylaconitate isomerase: prpF (KS03_3758).
* Alternative to steps 2-3: 2-Methylcitrate <=> (Z)-But-2-ene-1,2,3-tricarboxylate. 2-Methylcitrate <=> (Z)-But-2-ene-1,2,3-tricarboxylate + H2O (R04424, EC 4.2.1.79). Catalysed by 2-methylcitrate dehydratase: prpD (KS03_5098).
4) (Z)-But-2-ene-1,2,3-tricarboxylate <=> (2S,3R)-3-Hydroxybutane-1,2,3-tricarboxylate. (2S,3R)-3-Hydroxybutane-1,2,3-tricarboxylate <=> (Z)-But-2-ene-1,2,3-tricarboxylate + H2O (R04425, EC 4.2.1.99). Catalysed by aconitate hydratase 2 / 2-methylisocitrate dehydratase: acnB (KS03_4466); aconitate hydratase A / 2-methylisocitrate dehydratase: KS03_3991, acnA (KS03_5099).
5) (2S,3R)-3-Hydroxybutane-1,2,3-tricarboxylate <=> Succinate. (2S,3R)-3-Hydroxybutane-1,2,3-tricarboxylate <=> Pyruvate + Succinate (R00409, EC 4.1.3.30). Catalysed by isocitrate/methylisocitrate lyase: aceA (KS03_2207); methylisocitrate lyase: prpB (KS03_3755).
6) Succinate <=> Fumarate. Quinone + Succinate <=> Hydroquinone + Fumarate (R02164, EC 1.3.5.1). Catalysed by succinate dehydrogenase flavoprotein subunit: sdhA (KS03_5091); succinate dehydrogenase iron-sulfur subunit: KS03_5090, KS03_5209; succinate dehydrogenase cytochrome b subunit: sdhC (KS03_5093); succinate dehydrogenase membrane anchor subunit: sdhD (KS03_5092).
7) Fumarate <=> (S)-Malate. (S)-Malate <=> Fumarate + H2O (R01082, EC 4.2.1.2). Catalysed by fumarate hydratase, class I: KS03_3310; fumarate hydratase, class II: fumC (KS03_1855).
8) (S)-Malate <=> Oxaloacetate. (S)-Malate + NAD+ <=> Oxaloacetate + NADH + H+ (R00342, EC 1.1.1.37). Catalysed by malate dehydrogenase: mdh (KS03_5095).

[Entner-Doudoroff pathway, glucose-6P => glyceraldehyde-3P + pyruvate (module M00008, complete in this genome)]
1) beta-D-Glucose 6-phosphate <=> D-Glucono-1,5-lactone 6-phosphate. Reaction R02736 (zwf), as in step 1 of module M00004.
2) D-Glucono-1,5-lactone 6-phosphate <=> 6-Phospho-D-gluconate. Reaction R02035 (KS03_1733), as in step 2 of module M00004.
3) 6-Phospho-D-gluconate <=> 2-Dehydro-3-deoxy-6-phospho-D-gluconate. 6-Phospho-D-gluconate <=> 2-Dehydro-3-deoxy-6-phospho-D-gluconate + H2O (R02036, EC 4.2.1.12). Catalysed by phosphogluconate dehydratase: edd (KS03_1482).
4) 2-Dehydro-3-deoxy-6-phospho-D-gluconate <=> D-Glyceraldehyde 3-phosphate + Pyruvate (R05605, EC 4.1.2.14). Catalysed by 2-dehydro-3-deoxyphosphogluconate aldolase / (4S)-4-hydroxy-2-oxoglutarate aldolase: eda (KS03_1483).

[Assimilatory sulfate reduction, sulfate => H2S (module M00176, complete in this genome)]
1) Sulfate <=> Adenylyl sulfate. ATP + Sulfate <=> Diphosphate + Adenylyl sulfate (R00529, EC 2.7.7.4). Catalysed by sulfate adenylyltransferase subunit 1: cysN (KS03_286); sulfate adenylyltransferase subunit 2: cysD (KS03_287).
2) Adenylyl sulfate <=> 3'-Phosphoadenylyl sulfate. ATP + Adenylyl sulfate <=> ADP + 3'-Phosphoadenylyl sulfate (R00509, EC 2.7.1.25). Catalysed by adenylylsulfate kinase: cysC (KS03_3257), cysC (KS03_5913).
3) 3'-Phosphoadenylyl sulfate <=> Sulfite. Thioredoxin + 3'-Phosphoadenylyl sulfate <=> Thioredoxin disulfide + Sulfite + Adenosine 3',5'-bisphosphate (R02021, EC 1.8.4.8). Catalysed by phosphoadenosine phosphosulfate reductase: KS03_288.
4) Sulfite <=> Hydrogen sulfide. Hydrogen sulfide + 3 NADP+ + 3 H2O <=> Sulfite + 3 NADPH + 3 H+ (R00858, EC 1.8.1.2). Catalysed by sulfite reductase (NADPH) flavoprotein alpha-component: KS03_4915; sulfite reductase (NADPH) hemoprotein beta-component: KS03_290.

[Catechol ortho-cleavage, catechol => 3-oxoadipate (module M00568, complete in this genome)]
1) Catechol <=> cis,cis-Muconate. Catechol + Oxygen <=> cis,cis-Muconate (R00817, EC 1.13.11.1). Catalysed by catechol 1,2-dioxygenase: catA (KS03_5204).
2) cis,cis-Muconate <=> (S)-5-Oxo-2,5-dihydrofuran-2-acetate (R06989, EC 5.5.1.1). Catalysed by muconate cycloisomerase: KS03_5206.
3) (S)-5-Oxo-2,5-dihydrofuran-2-acetate <=> 2-Oxo-2,3-dihydrofuran-5-acetate (R06990, EC 5.3.3.4). Catalysed by muconolactone D-isomerase: catC (KS03_5205).
4) 2-Oxo-2,3-dihydrofuran-5-acetate <=> 3-Oxoadipate. 2-Oxo-2,3-dihydrofuran-5-acetate + H2O <=> 3-Oxoadipate (R02991, EC 3.1.1.24). Catalysed by 3-oxoadipate enol-lactonase: KS03_3523, pcaD (KS03_3573).

[Dissimilatory nitrate reduction, nitrate => ammonia (module M00530, complete in this genome)]
1) Nitrate <=> Nitrite. Nitrite + Acceptor + H2O <=> Nitrate + Reduced acceptor (R00798, EC 1.7.99.-). Catalysed by nitrate reductase / nitrite oxidoreductase, alpha subunit: KS03_4191; nitrate reductase / nitrite oxidoreductase, beta subunit: narH (KS03_4190); nitrate reductase gamma subunit: narI (KS03_4188). Alternatively: Nitrate + Hydroquinone <=> Nitrite + Quinone + H2O (R09497, EC 1.7.5.1). Catalysed by nitrate reductase / nitrite oxidoreductase, alpha subunit: KS03_4191; nitrate reductase / nitrite oxidoreductase, beta subunit: narH; nitrate reductase gamma subunit: narI.
2) Nitrite <=> Ammonia. Ammonia + 3 NAD+ + 2 H2O <=> Nitrite + 3 NADH + 3 H+ (R00787, EC 1.7.1.15). Catalysed by nitrite reductase (NADH) large subunit: nirB (KS03_4917); nitrite reductase (NADH) small subunit: nirD (KS03_4916).

[Anthranilate degradation, anthranilate => catechol (module M00637, complete in this genome)]
1) Anthranilate <=> Catechol. Anthranilate + Oxygen + NADH + H+ <=> Catechol + Ammonia + CO2 + NAD+ (R00823, EC 1.14.12.1). Catalysed by anthranilate 1,2-dioxygenase (deaminating, decarboxylating) large subunit: antA (KS03_3803); anthranilate 1,2-dioxygenase (deaminating, decarboxylating) small subunit: antB (KS03_3804); anthranilate 1,2-dioxygenase reductase component: KS03_3805. Alternatively: Anthranilate + Oxygen + NADPH + H+ <=> Catechol + Ammonia + CO2 + NADP+ (R00825, EC 1.14.12.1). Catalysed by anthranilate 1,2-dioxygenase (deaminating, decarboxylating) large subunit: antA; anthranilate 1,2-dioxygenase (deaminating, decarboxylating) small subunit: antB; anthranilate 1,2-dioxygenase reductase component: KS03_3805.

[Phosphate acetyltransferase-acetate kinase pathway, acetyl-CoA => acetate (module M00579, complete in this genome)]
1) Acetyl-CoA <=> Acetyl phosphate. Acetyl-CoA + Orthophosphate <=> CoA + Acetyl phosphate (R00230, EC 2.3.1.8). Catalysed by phosphate acetyltransferase: KS03_3890.
2) Acetyl phosphate <=> Acetate. ATP + Acetate <=> ADP + Acetyl phosphate (R00315, EC 2.7.2.1). Catalysed by acetate kinase: ackA (KS03_3888).

[Reductive pentose phosphate cycle (Calvin cycle) (module M00165, partly present)]
1) CO2 + D-Ribulose 1,5-bisphosphate <=> 3-Phospho-D-glycerate. Reaction R00024.
2) 3-Phospho-D-glycerate <=> 3-Phospho-D-glyceroyl phosphate. ATP + 3-Phospho-D-glycerate <=> ADP + 3-Phospho-D-glyceroyl phosphate (R01512, EC 2.7.2.3). Catalysed by phosphoglycerate kinase: KS03_429.
3) 3-Phospho-D-glyceroyl phosphate <=> D-Glyceraldehyde 3-phosphate. D-Glyceraldehyde 3-phosphate + Orthophosphate + NAD+ <=> 3-Phospho-D-glyceroyl phosphate + NADH + H+ (R01061, EC 1.2.1.12). Catalysed by glyceraldehyde 3-phosphate dehydrogenase (phosphorylating): gap (KS03_1466).
4) D-Glyceraldehyde 3-phosphate <=> Glycerone phosphate (R01015, EC 5.3.1.1). Catalysed by triosephosphate isomerase (TIM): tpiA (KS03_40).
5) D-Glyceraldehyde 3-phosphate + Glycerone phosphate <=> D-Fructose 1,6-bisphosphate. D-Fructose 1,6-bisphosphate <=> Glycerone phosphate + D-Glyceraldehyde 3-phosphate (R01068, EC 4.1.2.13). Catalysed by fructose-bisphosphate aldolase, class II: fba (KS03_427).
6) D-Fructose 1,6-bisphosphate <=> D-Fructose 6-phosphate. D-Fructose 1,6-bisphosphate + H2O <=> D-Fructose 6-phosphate + Orthophosphate (R00762, EC 3.1.3.11). Catalysed by fructose-1,6-bisphosphatase I: KS03_1774.
7) D-Fructose 6-phosphate + D-Glyceraldehyde 3-phosphate <=> D-Erythrose 4-phosphate + D-Xylulose 5-phosphate. Reaction R01067 (tkt), as in step 8 of module M00004.
8) D-Erythrose 4-phosphate + Glycerone phosphate <=> Sedoheptulose 1,7-bisphosphate. Sedoheptulose 1,7-bisphosphate <=> Glycerone phosphate + D-Erythrose 4-phosphate (R01829, EC 4.1.2.13). Catalysed by fructose-bisphosphate aldolase, class II: fba.
9) From the product of step 7: D-Erythrose 4-phosphate + D-Fructose 6-phosphate <=> Sedoheptulose 7-phosphate + D-Glyceraldehyde 3-phosphate. Reaction R08575 (tal), as in step 7 of module M00004.
10) From the product of step 8: Sedoheptulose 1,7-bisphosphate <=> Sedoheptulose 7-phosphate. Reaction R01845.
11) Sedoheptulose 7-phosphate + D-Glyceraldehyde 3-phosphate <=> D-Ribose 5-phosphate + D-Xylulose 5-phosphate. Reaction R01641 (tkt), as in step 6 of module M00004.
12) D-Ribose 5-phosphate <=> D-Ribulose 5-phosphate. Reaction R01056 (rpiA), as in step 5 of module M00004.
13) From the product of step 11: D-Xylulose 5-phosphate <=> D-Ribulose 5-phosphate. Reaction R01529 (rpe), as in step 4 of module M00004.
14) D-Ribulose 5-phosphate <=> D-Ribulose 1,5-bisphosphate. Reaction R01523.

[Reductive citrate cycle (Arnon-Buchanan cycle) (module M00173, partly present)]
1) Acetyl-CoA <=> Pyruvate. Reaction R01196 or R10866.
2) Pyruvate <=> Phosphoenolpyruvate. ATP + Pyruvate + H2O <=> AMP + Phosphoenolpyruvate + Orthophosphate (R00199, EC 2.7.9.2). Catalysed by pyruvate, water dikinase: ppsA (KS03_2252).
3) Phosphoenolpyruvate <=> Oxaloacetate. Orthophosphate + Oxaloacetate <=> H2O + Phosphoenolpyruvate + CO2 (R00345, EC 4.1.1.31). Catalysed by phosphoenolpyruvate carboxylase: KS03_244.
4) Oxaloacetate <=> (S)-Malate. Reaction R00342 (mdh), as in step 8 of module M00982.
5) (S)-Malate <=> Fumarate. Reaction R01082 (KS03_3310, fumC), as in step 7 of module M00982.
6) Fumarate <=> Succinate. Reaction R02164 (sdhA, KS03_5090, KS03_5209, sdhC, sdhD), as in step 6 of module M00982.
7) Succinate <=> Succinyl-CoA. ATP + Succinate + CoA <=> ADP + Orthophosphate + Succinyl-CoA (R00405, EC 6.2.1.5). Catalysed by succinyl-CoA synthetase alpha subunit: sucD (KS03_447); succinyl-CoA synthetase beta subunit: sucC (KS03_448).
8) Succinyl-CoA <=> 2-Oxoglutarate. Reaction R01197.
9) 2-Oxoglutarate <=> Isocitrate. Isocitrate + NADP+ <=> 2-Oxoglutarate + CO2 + NADPH + H+ (R00267, EC 1.1.1.42). Catalysed by isocitrate dehydrogenase: KS03_343, icd (KS03_344).
10) Isocitrate <=> cis-Aconitate. Isocitrate <=> cis-Aconitate + H2O (R01900, EC 4.2.1.3). Catalysed by aconitate hydratase: KS03_3991, acnA; aconitate hydratase 2 / 2-methylisocitrate dehydratase: acnB.
11) cis-Aconitate <=> Citrate. Citrate <=> cis-Aconitate + H2O (R01325, EC 4.2.1.3). Catalysed by aconitate hydratase: KS03_3991, acnA; aconitate hydratase 2 / 2-methylisocitrate dehydratase: acnB.
12) Citrate <=> (3S)-Citryl-CoA. Reaction R01322.
13) (3S)-Citryl-CoA <=> Oxaloacetate + Acetyl-CoA. Reaction R00354.

[Phenylacetate degradation, phenylaxetate => acetyl-CoA/succinyl-CoA (module M00878, partly present)]
1) Phenylacetic acid <=> Phenylacetyl-CoA. ATP + Phenylacetic acid + CoA <=> AMP + Diphosphate + Phenylacetyl-CoA (R02539, EC 6.2.1.30). Catalysed by phenylacetate-CoA ligase: paaF (KS03_1371).
2) Phenylacetyl-CoA <=> 2-(1,2-Epoxy-1,2-dihydrophenyl)acetyl-CoA. Phenylacetyl-CoA + Oxygen + NADPH + H+ <=> 2-(1,2-Epoxy-1,2-dihydrophenyl)acetyl-CoA + H2O + NADP+ (R09838, EC 1.14.13.149). Catalysed by ring-1,2-phenylacetyl-CoA epoxidase subunit PaaA: KS03_1175, paaA (KS03_4769); ring-1,2-phenylacetyl-CoA epoxidase subunit PaaB: KS03_1174, KS03_4770; ring-1,2-phenylacetyl-CoA epoxidase subunit PaaC: KS03_1173, KS03_4771; ring-1,2-phenylacetyl-CoA epoxidase subunit PaaD: paaJ (KS03_1172), paaJ (KS03_4772); ring-1,2-phenylacetyl-CoA epoxidase subunit PaaE: KS03_1171, KS03_4773.
3) 2-(1,2-Epoxy-1,2-dihydrophenyl)acetyl-CoA <=> 2-Oxepin-2(3H)-ylideneacetyl-CoA (R09837, EC 5.3.3.18). Catalysed by 2-(1,2-epoxy-1,2-dihydrophenyl)acetyl-CoA isomerase: paaB (KS03_1373).
4) 2-Oxepin-2(3H)-ylideneacetyl-CoA <=> 3-Oxo-5,6-dehydrosuberyl-CoA semialdehyde. Reaction R09836.
5) 3-Oxo-5,6-dehydrosuberyl-CoA semialdehyde <=> 3-Oxo-5,6-dehydrosuberyl-CoA. Reaction R09820.
6) 3-Oxo-5,6-dehydrosuberyl-CoA <=> 5-Carboxy-2-pentenoyl-CoA. 3-Oxo-5,6-dehydrosuberyl-CoA + CoA <=> 5-Carboxy-2-pentenoyl-CoA + Acetyl-CoA (R09839, EC 2.3.1.223). Catalysed by 2-(1,2-epoxy-1,2-dihydrophenyl)acetyl-CoA isomerase: paaB.
7) 5-Carboxy-2-pentenoyl-CoA <=> (3S)-3-Hydroxyadipyl-CoA. 5-Carboxy-2-pentenoyl-CoA + H2O <=> (3S)-3-Hydroxyadipyl-CoA (R06942, EC 4.2.1.17). Catalysed by enoyl-CoA hydratase: KS03_1375.
8) (3S)-3-Hydroxyadipyl-CoA <=> 3-Oxoadipyl-CoA. Reaction R06941.
9) 3-Oxoadipyl-CoA <=> Succinyl-CoA. Succinyl-CoA + Acetyl-CoA <=> CoA + 3-Oxoadipyl-CoA (R00829, EC 2.3.1.174). Catalysed by 3-oxoadipyl-CoA thiolase: pcaF (KS03_5585).

[Trans-cinnamate degradation, trans-cinnamate => acetyl-CoA (module M00545, partly present)]
1) trans-Cinnamate <=> cis-3-(3-Carboxyethenyl)-3,5-cyclohexadiene-1,2-diol. trans-Cinnamate + Oxygen + NADH + H+ <=> cis-3-(3-Carboxyethenyl)-3,5-cyclohexadiene-1,2-diol + NAD+ (R06783, EC 1.14.12.19). Catalysed by 3-phenylpropionate/trans-cinnamate dioxygenase ferredoxin reductase component: KS03_4077.
2) cis-3-(3-Carboxyethenyl)-3,5-cyclohexadiene-1,2-diol <=> trans-2,3-Dihydroxycinnamate. Reaction R06785.
3) From the substrate of step 1: trans-Cinnamate => trans-3-Hydroxycinnamate. Reaction R06781.
4) trans-3-Hydroxycinnamate <=> trans-2,3-Dihydroxycinnamate. trans-3-Hydroxycinnamate + Oxygen + NADH + H+ <=> trans-2,3-Dihydroxycinnamate + H2O + NAD+ (R06787, EC 1.14.13.127). Catalysed by 3-(3-hydroxy-phenyl)propionate hydroxylase: KS03_3563.
5) trans-2,3-Dihydroxycinnamate <=> 2-Hydroxy-6-ketononatrienedioate. Reaction R06788.
6) 2-Hydroxy-6-ketononatrienedioate <=> 2-Hydroxy-2,4-pentadienoate. Reaction R06789.
7) 2-Hydroxy-2,4-pentadienoate <=> 4-Hydroxy-2-oxopentanoate. 2-Hydroxy-2,4-pentadienoate + H2O <=> 4-Hydroxy-2-oxopentanoate (R02601, EC 4.2.1.80). Catalysed by 2-keto-4-pentenoate hydratase: KS03_4526.
8) 4-Hydroxy-2-oxopentanoate <=> Acetaldehyde. Acetaldehyde + Pyruvate <=> 4-Hydroxy-2-oxopentanoate (R00750, EC 4.1.3.39). Catalysed by 4-hydroxy 2-oxovalerate aldolase: dmpG (KS03_3374), KS03_5342.
9) Acetaldehyde <=> Acetyl-CoA. Acetaldehyde + CoA + NAD+ <=> Acetyl-CoA + NADH + H+ (R00228, EC 1.2.1.10). Catalysed by acetaldehyde dehydrogenase: KS03_3375.

[Dimethylsulfoniopropionate (DMSP) degradation, demethylation pathway, DMSP => methanethiol (module M00990, partly present)]
1) S,S-Dimethyl-beta-propiothetin <=> 3-(Methylthio)propanoate. Reaction R10333.
2) 3-(Methylthio)propanoate <=> 3-(Methylthio)propanoyl-CoA. ATP + 3-(Methylthio)propanoate + CoA <=> AMP + Diphosphate + 3-(Methylthio)propanoyl-CoA (R10820, EC 6.2.1.44). Catalysed by 3-(methylthio)propionyl---CoA ligase: KS03_2336, KS03_4720.
3) 3-(Methylthio)propanoyl-CoA <=> 3-(Methylthio)acryloyl-CoA. 3-(Methylthio)propanoyl-CoA + Acceptor <=> 3-(Methylthio)acryloyl-CoA + Reduced acceptor (R11130, EC 1.3.99.41). Catalysed by 3-(methylsulfanyl)propanoyl-CoA dehydrogenase: KS03_1830, KS03_526.
4) 3-(Methylthio)acryloyl-CoA <=> Methanethiol + Acetaldehyde. Reaction R10936.

[Further reactions]
* Acetyl-CoA <=> Malonyl-CoA. ATP + Acetyl-CoA + HCO3- <=> ADP + Orthophosphate + Malonyl-CoA (R00742, EC 6.4.1.2). Catalysed by acetyl-CoA carboxylase, biotin carboxylase subunit: accC (KS03_1436), KS03_4630; acetyl-CoA carboxylase carboxyl transferase subunit alpha: accA (KS03_3179); acetyl-CoA carboxylase carboxyl transferase subunit beta: accD (KS03_5071); acetyl-CoA carboxylase biotin carboxyl carrier protein: accB (KS03_1437), KS03_4631.
* 3-Hydroxypropionyl-CoA <=> Propenoyl-CoA. 3-Hydroxypropionyl-CoA <=> Propenoyl-CoA + H2O (R03045, EC 4.2.1.17). Catalysed by enoyl-CoA hydratase: KS03_1375.
* Propenoyl-CoA <=> Propanoyl-CoA. Propanoyl-CoA + NADP+ <=> Propenoyl-CoA + NADPH + H+ (R00919, EC 1.3.1.-). Catalysed by acrylyl-CoA reductase (NADPH): KS03_2543.
* (R)-Methylmalonyl-CoA <=> Succinyl-CoA (R00833, EC 5.4.99.2). Catalysed by methylmalonyl-CoA mutase: KS03_5773.
* Crotonoyl-CoA <=> (S)-3-Hydroxybutanoyl-CoA. (S)-3-Hydroxybutanoyl-CoA <=> Crotonoyl-CoA + H2O (R03026, EC 4.2.1.17). Catalysed by enoyl-CoA hydratase: KS03_1375.
* (S)-3-Hydroxybutanoyl-CoA <=> Acetoacetyl-CoA. (S)-3-Hydroxybutanoyl-CoA + NAD+ <=> Acetoacetyl-CoA + NADH + H+ (R01975, EC 1.1.1.35). Catalysed by 3-hydroxyacyl-CoA dehydrogenase: KS03_2337, KS03_525, KS03_656.
* Acetoacetyl-CoA <=> Acetyl-CoA. 2 Acetyl-CoA <=> CoA + Acetoacetyl-CoA (R00238, EC 2.3.1.9). Catalysed by acetyl-CoA C-acetyltransferase: KS03_2339, KS03_2440, KS03_2489, KS03_698.
* Catechol <=> 2-Hydroxymuconate semialdehyde. Catechol + Oxygen <=> 2-Hydroxymuconate semialdehyde (R00816, EC 1.13.11.2). Catalysed by catechol 2,3-dioxygenase: KS03_3566.
* 2-Hydroxymuconate <=> gamma-Oxalocrotonate (R03966, EC 5.3.2.6). Catalysed by 4-oxalocrotonate tautomerase: dmpI (KS03_3541).
* 4-Methylcatechol <=> 2-Hydroxy-5-methyl-cis,cis-muconic semialdehyde. 4-Methylcatechol + Oxygen <=> 2-Hydroxy-5-methyl-cis,cis-muconic semialdehyde (R05295, EC 1.13.11.2). Catalysed by catechol 2,3-dioxygenase: KS03_3566.
* 2-Hydroxy-5-methyl-cis,cis-muconate <=> 2-Oxo-5-methyl-cis-muconate (R05389, EC 5.3.2.6). Catalysed by 4-oxalocrotonate tautomerase: dmpI.
* Acetoacetyl-CoA <=> (R)-3-Hydroxybutanoyl-CoA. (R)-3-Hydroxybutanoyl-CoA + NADP+ <=> Acetoacetyl-CoA + NADPH + H+ (R01977, EC 1.1.1.36). Catalysed by acetoacetyl-CoA reductase: phbB-1 (KS03_2441), phbB (KS03_3893).
* Oxaloacetate + Acetyl-CoA <=> Citrate. Citrate + CoA <=> Acetyl-CoA + H2O + Oxaloacetate (R00351, EC 2.3.3.1, 2.3.3.5). Catalysed by citrate synthase: gltA (KS03_5088); 2-methylcitrate synthase: KS03_3756.
* Isocitrate <=> Oxalosuccinate. Isocitrate + NADP+ <=> Oxalosuccinate + NADPH + H+ (R01899, EC 1.1.1.42). Catalysed by isocitrate dehydrogenase: KS03_343, icd.
* Oxalosuccinate <=> 2-Oxoglutarate. Oxalosuccinate <=> 2-Oxoglutarate + CO2 (R00268, EC 1.1.1.42). Catalysed by isocitrate dehydrogenase: KS03_343, icd.
* 2-Oxoglutarate <=> L-Glutamate. L-Glutamate + NADP+ + H2O <=> 2-Oxoglutarate + Ammonia + NADPH + H+ (R00248, EC 1.4.1.13, 1.4.1.3). Catalysed by glutamate dehydrogenase (NAD(P)+): KS03_1488; glutamate synthase (NADPH) large chain: KS03_1257; glutamate synthase (NADPH) small chain: gltD (KS03_1258).
* 5-Oxopentanoate <=> Glutarate. 5-Oxopentanoate + NAD+ + H2O <=> Glutarate + NADH + H+ (R02401, EC 1.2.1.20). Catalysed by succinate-semialdehyde dehydrogenase / glutarate-semialdehyde dehydrogenase: KS03_3294, KS03_3561, KS03_3874, KS03_4891, KS03_4977, gabD (KS03_5583).
* Glutarate <=> Glutaryl-CoA. Glutarate + Succinyl-CoA <=> Glutaryl-CoA + Succinate (R13035, EC 2.8.3.-). Catalysed by glutaryl-CoA transferase: KS03_3056.
* Glutaryl-CoA <=> Crotonoyl-CoA. Glutaryl-CoA + Electron-transferring flavoprotein <=> Crotonoyl-CoA + Reduced electron-transferring flavoprotein + CO2 (R02488, EC 1.3.8.6). Catalysed by glutaryl-CoA dehydrogenase: KS03_1618.
* D-Lysine <=> 6-Amino-2-oxohexanoate (R13034). Catalysed by D-lysine oxidase: KS03_5299.
* Delta1-Piperideine-2-carboxylate <=> L-Pipecolate. L-Pipecolate + NADP+ <=> Delta1-Piperideine-2-carboxylate + NADPH + H+ (R02203, EC 1.5.1.1). Catalysed by 1-piperideine-2-carboxylate/1-pyrroline-2-carboxylate reductase [NAD(P)H]: KS03_5219.
* L-2-Aminoadipate 6-semialdehyde <=> L-2-Aminoadipate (R13037). Catalysed by L-aminoadipate-semialdehyde dehydrogenase: KS03_5491.
* Glycine <=> L-Serine. 5,10-Methylenetetrahydrofolate + Glycine + H2O <=> Tetrahydrofolate + L-Serine (R00945, EC 2.1.2.1). Catalysed by glycine hydroxymethyltransferase: KS03_1607, KS03_5596.
* Hydroxypyruvate <=> D-Glycerate. D-Glycerate + NAD+ <=> Hydroxypyruvate + NADH + H+ (R01388, EC 1.1.1.81). Catalysed by glyoxylate/hydroxypyruvate/2-ketogluconate reductase: KS03_1867, ghrB (KS03_2521); glyoxylate/hydroxypyruvate reductase: KS03_4888, KS03_718.
* D-Glycerate <=> 2-Phospho-D-glycerate. D-Glycerate + ATP <=> 2-Phospho-D-glycerate + ADP (R08572, EC 2.7.1.165). Catalysed by glycerate 2-kinase: KS03_2312.
* 2-Phospho-D-glycerate <=> Phosphoenolpyruvate. 2-Phospho-D-glycerate <=> Phosphoenolpyruvate + H2O (R00658, EC 4.2.1.11). Catalysed by enolase 1/2/3: eno (KS03_3219).
* p-Tolualdehyde <=> Toluate. p-Tolualdehyde + NADP+ + H2O <=> Toluate + NADPH + H+ (R05289, EC 1.2.1.28). Catalysed by benzaldehyde dehydrogenase (NAD): KS03_5261.
* 2-Methylbenzaldehyde <=> o-Toluate. 2-Methylbenzaldehyde + NADP+ + H2O <=> o-Toluate + NADPH + H+ (R05663, EC 1.2.1.28). Catalysed by benzaldehyde dehydrogenase (NAD): KS03_5261.
* 3-Methylbenzaldehyde <=> m-Methylbenzoate. 3-Methylbenzaldehyde + NADP+ + H2O <=> m-Methylbenzoate + NADPH + H+ (R05664, EC 1.2.1.28). Catalysed by benzaldehyde dehydrogenase (NAD): KS03_5261.
* Acetate <=> Acetyl-CoA. ATP + Acetate + CoA <=> AMP + Diphosphate + Acetyl-CoA (R00235, EC 6.2.1.1). Catalysed by acetyl-CoA synthetase: KS03_2153, acs (KS03_3307), KS03_5290.
* 10-Formyltetrahydrofolate <=> 5,10-Methenyltetrahydrofolate. 5,10-Methenyltetrahydrofolate + H2O <=> 10-Formyltetrahydrofolate + H+ (R01655, EC 3.5.4.9). Catalysed by methylenetetrahydrofolate dehydrogenase (NADP+) / methenyltetrahydrofolate cyclohydrolase: KS03_3252.
* 5,10-Methenyltetrahydrofolate <=> 5,10-Methylenetetrahydrofolate. 5,10-Methylenetetrahydrofolate + NADP+ <=> 5,10-Methenyltetrahydrofolate + NADPH (R01220, EC 1.5.1.5). Catalysed by methylenetetrahydrofolate dehydrogenase (NADP+) / methenyltetrahydrofolate cyclohydrolase: KS03_3252.
* 5,10-Methylenetetrahydrofolate <=> 5-Methyltetrahydrofolate. 5-Methyltetrahydrofolate + NAD+ <=> 5,10-Methylenetetrahydrofolate + NADH + H+ (R07168, EC 1.5.1.54). Catalysed by methylenetetrahydrofolate reductase (NADH): metF (KS03_1116).
* Naphthalene <=> cis-1,2-Dihydronaphthalene-1,2-diol. Naphthalene + Oxygen + NADH + H+ <=> cis-1,2-Dihydronaphthalene-1,2-diol + NAD+ (R02968, EC 1.14.12.12). Catalysed by naphthalene 1,2-dioxygenase ferredoxin component: ndoA (KS03_3915).
* 6-Hydroxynicotinate <=> 2,5-Dihydroxypyridine. 6-Hydroxynicotinate + NADH + Oxygen + H+ <=> 2,5-Dihydroxypyridine + NAD+ + CO2 + H2O (R08764, EC 1.14.13.114). Catalysed by 6-hydroxynicotinate 3-monooxygenase: KS03_3918.
* (2R)-3-Sulfolactate <=> 3-Sulfopyruvate. (2R)-3-Sulfolactate + NAD+ <=> 3-Sulfopyruvate + NADH + H+ (R07136, EC 1.1.1.37). Catalysed by malate dehydrogenase: mdh.
* D-Galactonate <=> 2-Dehydro-3-deoxy-D-galactonate. D-Galactonate <=> 2-Dehydro-3-deoxy-D-galactonate + H2O (R03033, EC 4.2.1.6). Catalysed by galactonate dehydratase: KS03_483.
* L-Aspartate <=> 4-Phospho-L-aspartate. ATP + L-Aspartate <=> ADP + 4-Phospho-L-aspartate (R00480, EC 2.7.2.4). Catalysed by aspartate kinase: KS03_3177.
* 4-Phospho-L-aspartate <=> L-Aspartate 4-semialdehyde. L-Aspartate 4-semialdehyde + Orthophosphate + NADP+ <=> 4-Phospho-L-aspartate + NADPH + H+ (R02291, EC 1.2.1.11). Catalysed by aspartate-semialdehyde dehydrogenase: asd (KS03_5078).
* D-Tagaturonate <=> D-Altronate. D-Altronate + NAD+ <=> D-Tagaturonate + NADH + H+ (R02555, EC 1.1.1.58). Catalysed by tagaturonate reductase: KS03_4081.
* 3-Oxopropanoate <=> Acetyl-CoA. 3-Oxopropanoate + CoA + NAD+ <=> Acetyl-CoA + CO2 + NADH + H+ (R00705, EC 1.2.1.18, 1.2.1.27). Catalysed by malonate-semialdehyde dehydrogenase (acetylating) / methylmalonate-semialdehyde dehydrogenase: mmsA (KS03_2030), mmsA (KS03_5289).
* 3-Oxopropanoate <=> Acetyl-CoA. 3-Oxopropanoate + CoA + NADP+ <=> Acetyl-CoA + CO2 + NADPH + H+ (R00706, EC 1.2.1.18). Catalysed by malonate-semialdehyde dehydrogenase (acetylating) / methylmalonate-semialdehyde dehydrogenase: mmsA.
* (S)-Malate <=> Pyruvate + CO2. (S)-Malate + NADP+ <=> Pyruvate + CO2 + NADPH + H+ (R00216, EC 1.1.1.40). Catalysed by malate dehydrogenase (oxaloacetate-decarboxylating)(NADP+): KS03_1163.
* Benzaldehyde <=> Benzoate. Benzaldehyde + NAD+ + H2O <=> Benzoate + NADH + H+ (R01419, EC 1.2.1.28). Catalysed by benzaldehyde dehydrogenase (NAD): KS03_5261.
* Thiosulfate <=> Tetrathionate. 2 Thiosulfate + Decylubiquinone <=> Tetrathionate + Decylubiquinol (R07177, EC 1.8.5.2). Catalysed by thiosulfate dehydrogenase (quinone) large subunit: KS03_3516.
* Salicylate <=> 2,5-Dihydroxybenzoate. Salicylate + NADH + Oxygen + H+ <=> 2,5-Dihydroxybenzoate + NAD+ + H2O (R07709, EC 1.14.13.172). Catalysed by naphthalene 1,2-dioxygenase ferredoxin component: ndoA; salicylate 5-hydroxylase large subunit: KS03_3913; salicylate 5-hydroxylase small subunit: KS03_3914.
* Salicylate <=> 2,5-Dihydroxybenzoate. Salicylate + NADPH + Oxygen + H+ <=> 2,5-Dihydroxybenzoate + NADP+ + H2O (R07710, EC 1.14.13.172). Catalysed by naphthalene 1,2-dioxygenase ferredoxin component: ndoA; salicylate 5-hydroxylase large subunit: KS03_3913; salicylate 5-hydroxylase small subunit: KS03_3914.
* Acetaldehyde <=> Acetate. Acetaldehyde + NAD+ + H2O <=> Acetate + NADH + H+ (R00710, EC 1.2.1.3). Catalysed by aldehyde dehydrogenase (NAD+): KS03_238.
* Acetate <=> Acetyl-CoA. ATP + Acetate + CoA <=> ADP + Acetyl-CoA + Orthophosphate (R00229, EC 6.2.1.13). Catalysed by acetate---CoA ligase (ADP-forming): KS03_5263.
* Acetaldehyde <=> Acetate. Acetaldehyde + NADP+ + H2O <=> Acetate + NADPH + H+ (R00711, EC 1.2.1.-). Catalysed by aldehyde dehydrogenase: acoD (KS03_1004).
* Glycolate <=> Glyoxylate. Glycolate + NADP+ <=> Glyoxylate + NADPH + H+ (R00465, EC 1.1.1.79). Catalysed by glyoxylate/hydroxypyruvate/2-ketogluconate reductase: KS03_1867, ghrB; glyoxylate/hydroxypyruvate reductase: KS03_4888, KS03_718.
* Glycolate <=> Glyoxylate. Glycolate + Oxygen <=> Glyoxylate + Hydrogen peroxide (R00475, EC 1.1.3.15). Catalysed by glycolate dehydrogenase FAD-linked subunit: KS03_1548; glycolate dehydrogenase FAD-binding subunit: KS03_1547; glycolate dehydrogenase iron-sulfur subunit: KS03_1546.
* Glycolate <=> Glyoxylate. Glycolate + Acceptor <=> Glyoxylate + Reduced acceptor (R00476, EC 1.1.99.14). Catalysed by glycolate dehydrogenase FAD-linked subunit: KS03_1548; glycolate dehydrogenase FAD-binding subunit: KS03_1547; glycolate dehydrogenase iron-sulfur subunit: KS03_1546.
* Succinate <=> Succinyl-CoA. Succinyl-CoA + Acetate <=> Acetyl-CoA + Succinate (R10343, EC 2.8.3.18). Catalysed by succinyl-CoA:acetate CoA-transferase: KS03_4914.
* Fumarate + Acetoacetate <=> 4-Fumarylacetoacetate. Acetoacetate + Fumarate <=> 4-Fumarylacetoacetate + H2O (R01364, EC 3.7.1.2). Catalysed by fumarylacetoacetase: fahA (KS03_4073); fumarylacetoacetate (FAA) hydrolase: KS03_683.
* (S)-Malate <=> Glyoxylate. (S)-Malate + CoA <=> Acetyl-CoA + H2O + Glyoxylate (R00472, EC 2.3.3.9). Catalysed by malate synthase: glcB (KS03_5164).
* Pyruvate <=> Phosphoenolpyruvate. ATP + Pyruvate <=> ADP + Phosphoenolpyruvate (R00200, EC 2.7.1.40). Catalysed by pyruvate kinase: pyk (KS03_428).
* Phosphoenolpyruvate <=> 3-Phosphonopyruvate (R00661, EC 5.4.2.9). Catalysed by phosphoenolpyruvate phosphomutase: aepX (KS03_4595).
* 3-Phosphonopyruvate <=> Phosphonoacetaldehyde. 3-Phosphonopyruvate <=> Phosphonoacetaldehyde + CO2 (R04053, EC 4.1.1.82). Catalysed by phosphonopyruvate decarboxylase: aepY (KS03_4594).
* Phosphonoacetaldehyde <=> Acetaldehyde. Phosphonoacetaldehyde + H2O <=> Acetaldehyde + Orthophosphate (R00747, EC 3.11.1.1). Catalysed by phosphonoacetaldehyde hydrolase: phnX (KS03_3971).
* Phosphonoacetate <=> Acetate. Phosphonoacetate + H2O <=> Acetate + Orthophosphate (R00318, EC 3.11.1.2). Catalysed by phosphonoacetate hydrolase: phnA (KS03_5526).
* Pyruvate <=> Acetyl-CoA. Pyruvate + CoA + NAD+ <=> Acetyl-CoA + CO2 + NADH + H+ (R00209, EC 1.2.1.104). Catalysed by pyruvate dehydrogenase E1 component: aceE (KS03_1989), aceE (KS03_3249); dihydrolipoyl dehydrogenase: lpdA (KS03_2847), lpdA (KS03_3247), lpdA (KS03_3384); pyruvate dehydrogenase E2 component (dihydrolipoyllysine-residue acetyltransferase): aceF (KS03_3248).
* Pyruvate + Succinate semialdehyde <=> 2,4-Dihydroxyhept-2-enedioate. Succinate semialdehyde + Pyruvate <=> 2,4-Dihydroxyhept-2-enedioate (R01647, EC 4.1.2.52). Catalysed by 4-hydroxy-2-oxoheptanedioate aldolase: hpaI (KS03_4562).
* Succinate semialdehyde <=> Succinate. Succinate semialdehyde + NAD+ + H2O <=> Succinate + NADH + H+ (R00713, EC 1.2.1.16). Catalysed by succinate-semialdehyde dehydrogenase / glutarate-semialdehyde dehydrogenase: KS03_3294, KS03_3561, KS03_3874, KS03_4891, KS03_4977, gabD.
* Succinate semialdehyde <=> Succinate. Succinate semialdehyde + NADP+ + H2O <=> Succinate + NADPH + H+ (R00714, EC 1.2.1.16, 1.2.1.79). Catalysed by succinate-semialdehyde dehydrogenase / glutarate-semialdehyde dehydrogenase: KS03_3294, KS03_3561, KS03_3874, KS03_4891, KS03_4977, gabD.
* 4-Methylcatechol <=> 3-Methyl-cis,cis-hexadienedioate. 4-Methylcatechol + Oxygen <=> 3-Methyl-cis,cis-hexadienedioate (R05299, EC 1.13.11.1). Catalysed by catechol 1,2-dioxygenase: catA.
* 3-Methyl-cis,cis-hexadienedioate <=> 3-Methylmuconolactone (R09229, EC 5.5.1.1). Catalysed by muconate cycloisomerase: KS03_5206.
* Oxaloacetate <=> Phosphoenolpyruvate. GTP + Oxaloacetate <=> GDP + Phosphoenolpyruvate + CO2 (R00431, EC 4.1.1.32). Catalysed by phosphoenolpyruvate carboxykinase (GTP): KS03_2047.
* Oxaloacetate <=> Phosphoenolpyruvate. ITP + Oxaloacetate <=> IDP + Phosphoenolpyruvate + CO2 (R00726, EC 4.1.1.32). Catalysed by phosphoenolpyruvate carboxykinase (GTP): KS03_2047.
* L-Glutamate <=> L-Glutamine. 2 L-Glutamate + NADP+ <=> L-Glutamine + 2-Oxoglutarate + NADPH + H+ (R00114, EC 1.4.1.13). Catalysed by glutamate synthase (NADPH) large chain: KS03_1257; glutamate synthase (NADPH) small chain: gltD.
* L-Glutamate <=> 2-Oxoglutarate. L-Glutamate + NAD+ + H2O <=> 2-Oxoglutarate + Ammonia + NADH + H+ (R00243, EC 1.4.1.3). Catalysed by glutamate dehydrogenase (NAD(P)+): KS03_1488.
* 2-Oxoglutarate <=> Succinyl-CoA. 2-Oxoglutarate + CoA + NAD+ <=> Succinyl-CoA + CO2 + NADH + H+ (R08549, EC 1.2.1.105). Catalysed by 2-oxoglutarate dehydrogenase E1 component: sucA (KS03_2849), sucA (KS03_3809); dihydrolipoyl dehydrogenase: lpdA; 2-oxoglutarate dehydrogenase E2 component (dihydrolipoamide succinyltransferase): sucB (KS03_2848).
* 4-Aminobutanoate <=> Succinate semialdehyde. 4-Aminobutanoate + 2-Oxoglutarate <=> Succinate semialdehyde + L-Glutamate (R01648, EC 2.6.1.19). Catalysed by 4-aminobutyrate aminotransferase: gabT (KS03_5582).
* L-Glutamate <=> L-Glutamyl-tRNA(Glu). tRNA(Glu) + L-Glutamate + ATP <=> L-Glutamyl-tRNA(Glu) + Diphosphate + AMP (R05578, EC 6.1.1.17). Catalysed by glutamyl-tRNA synthetase: gltX (KS03_2193).
* L-Glutamyl-tRNA(Glu) <=> (S)-4-Amino-5-oxopentanoate. L-Glutamyl-tRNA(Glu) + NADPH + H+ <=> (S)-4-Amino-5-oxopentanoate + tRNA(Glu) + NADP+ (R04109, EC 1.2.1.70). Catalysed by glutamyl-tRNA reductase: hemA (KS03_1347).
* (S)-4-Amino-5-oxopentanoate <=> 5-Aminolevulinate. 5-Aminolevulinate <=> (S)-4-Amino-5-oxopentanoate (R02272, EC 5.4.3.8). Catalysed by glutamate-1-semialdehyde 2,1-aminomutase: hemL (KS03_1729).
* 5-Aminolevulinate <=> Porphobilinogen. 2 5-Aminolevulinate <=> Porphobilinogen + 2 H2O (R00036, EC 4.2.1.24). Catalysed by porphobilinogen synthase: KS03_1232.
* Porphobilinogen <=> Hydroxymethylbilane. 4 Porphobilinogen + H2O <=> Hydroxymethylbilane + 4 Ammonia (R00084, EC 2.5.1.61). Catalysed by hydroxymethylbilane synthase: hemC (KS03_243).
* Hydroxymethylbilane <=> Uroporphyrinogen III. Hydroxymethylbilane <=> Uroporphyrinogen III + H2O (R03165, EC 4.2.1.75). Catalysed by uroporphyrinogen III methyltransferase / synthase: KS03_242.
